bin_41 (msysbio/microbetag): Iron uptake and metabolism
Organism: an organism or community that the file does not name
4 reactions and 1 gene.
The model file names no subsystems; reactions are grouped by the subsystem or pathway that their identifiers have in BiGG, VMH, KEGG or MetaCyc, so a group may be only a fragment of its pathway.

reaction | equation | compartment | EC | gene rule | PMID
FE3PYOVD2tonex: Ferrypioverdine  Pputida specific  Ton dependent transport | Ferrypyoverdine P putida KT2440 specific [extracellular space] + H+ [periplasm] -> Ferrypyoverdine P putida KT2440 specific [periplasm] + H+ [cytosol] | several | - | - | -
FE3PYOVDDR2: Ferrypyoverdine  dissociation reduction  Pputida specific | 2 Ferrypyoverdine P putida KT2440 specific + Reduced pyrroloquinoline-quinone <-> 2 Fe2+ + 2 H+ + Pyrroloquinoline-quinone + 2 Pyoverdine P putida specific | periplasm | - | - | -
PYOVD2tex: Pyoverdine export system | ATP [cytosol] + H2O [cytosol] + Pyoverdine P putida specific [periplasm] -> ADP [cytosol] + H+ [cytosol] + Phosphate [cytosol] + Pyoverdine P putida specific [extracellular space] | several | - | SCN18_26_2_15_R1_F_scaffold_115_157165_157908__ | -
FE3PYOVDL2: Ferripyoverdine complex formation  P putida KT2440 specific | Iron (Fe3+) + Pyoverdine P putida specific <-> Ferrypyoverdine P putida KT2440 specific | extracellular space | - | none (spontaneous) | -